Reactions with no subsystem in an organism or community that the file does not name (part 5 of 12)
Subsystem of community_ESG (SophiaSantos/DesignOptimizationMicrobialCommunities), a genome-scale metabolic model of an organism or community that the file does not name. It holds 1511 reactions.

reaction | equation | compartment | EC | gene rule | PMID
R00416__cytop_paerophilum: UTP + N-Acetyl-alpha-D-glucosamine 1-phosphate <=> Diphosphate + UDP-N-acetyl-alpha-D-glucosamine (paerophilum) | UTP (paerophilum) + N-Acetyl-alpha-D-glucosamine 1-phosphate (paerophilum) <=> Diphosphate (paerophilum) + UDP-N-acetyl-alpha-D-glucosamine (paerophilum) | cytoplasmic (paerophilum) | - | - | -
R11323__cytop_paerophilum: Diphosphate + dTMP <=> H2O + dTTP (paerophilum) | dTMP (paerophilum) + Diphosphate (paerophilum) <=> dTTP (paerophilum) + H2O (paerophilum) | cytoplasmic (paerophilum) | - | - | -
R03035__cytop_paerophilum: ATP + Pantetheine 4'-phosphate <=> Diphosphate + Dephospho-CoA (paerophilum) | ATP (paerophilum) + Pantetheine 4'-phosphate (paerophilum) <=> Diphosphate (paerophilum) + Dephospho-CoA (paerophilum) | cytoplasmic (paerophilum) | - | - | -
R00130__cytop_paerophilum: ATP + Dephospho-CoA => ADP + CoA (paerophilum) | Dephospho-CoA (paerophilum) + ATP (paerophilum) => ADP (paerophilum) + CoA (paerophilum) | cytoplasmic (paerophilum) | - | - | -
R01274__cytop_paerophilum: Palmitoyl-CoA + H2O <=> CoA + Hexadecanoic acid (paerophilum) | Palmitoyl-CoA (paerophilum) + H2O (paerophilum) <=> CoA (paerophilum) + Hexadecanoic acid (paerophilum) | cytoplasmic (paerophilum) | - | - | -
R00926__cytop_paerophilum: Propionyladenylate + CoA => AMP + Propanoyl-CoA (paerophilum) | CoA (paerophilum) + Propionyladenylate (paerophilum) => Propanoyl-CoA (paerophilum) + AMP (paerophilum) | cytoplasmic (paerophilum) | - | - | -
R01199__cytop_paerophilum: CO2 + 2 H+ + Propanoyl-CoA + 2 Reduced ferredoxin <=> CoA + 2-Oxobutanoate + 2 Oxidized ferredoxin (paerophilum) | Propanoyl-CoA (paerophilum) + CO2 (paerophilum) + 2 Reduced ferredoxin (paerophilum) + 2 H+ (paerophilum) <=> 2-Oxobutanoate (paerophilum) + CoA (paerophilum) + 2 Oxidized ferredoxin (paerophilum) | cytoplasmic (paerophilum) | - | - | -
R04673__cytop_paerophilum: 2-Oxobutanoate + 2-(alpha-Hydroxyethyl)thiamine diphosphate <=> (S)-2-Aceto-2-hydroxybutanoate + Thiamin diphosphate (paerophilum) | 2-Oxobutanoate (paerophilum) + 2-(alpha-Hydroxyethyl)thiamine diphosphate (paerophilum) <=> (S)-2-Aceto-2-hydroxybutanoate (paerophilum) + Thiamin diphosphate (paerophilum) | cytoplasmic (paerophilum) | - | - | -
R05069__cytop_paerophilum: (S)-2-Aceto-2-hydroxybutanoate <=> (R)-3-Hydroxy-3-methyl-2-oxopentanoate (paerophilum) | (S)-2-Aceto-2-hydroxybutanoate (paerophilum) <=> (R)-3-Hydroxy-3-methyl-2-oxopentanoate (paerophilum) | cytoplasmic (paerophilum) | - | - | -
R05068__cytop_paerophilum: (R)-2,3-Dihydroxy-3-methylpentanoate + NADP+ <=> (R)-3-Hydroxy-3-methyl-2-oxopentanoate + NADPH + H+ (paerophilum) | NADP+ (paerophilum) + (R)-2,3-Dihydroxy-3-methylpentanoate (paerophilum) <=> NADPH (paerophilum) + (R)-3-Hydroxy-3-methyl-2-oxopentanoate (paerophilum) + H+ (paerophilum) | cytoplasmic (paerophilum) | - | - | -
R00150__cytop_paerophilum: ATP + Ammonia + H+ + HCO3- => H2O + ADP + Carbamoyl phosphate (paerophilum) | Ammonia (paerophilum) + ATP (paerophilum) + HCO3- (paerophilum) + H+ (paerophilum) => ADP (paerophilum) + H2O (paerophilum) + Carbamoyl phosphate (paerophilum) | cytoplasmic (paerophilum) | - | - | -
R01395__cytop_paerophilum: ATP + Carbamate <=> ADP + Carbamoyl phosphate (paerophilum) | ATP (paerophilum) + Carbamate (paerophilum) <=> ADP (paerophilum) + Carbamoyl phosphate (paerophilum) | cytoplasmic (paerophilum) | - | - | -
R01397__cytop_paerophilum: Carbamoyl phosphate + L-Aspartate => Orthophosphate + N-Carbamoyl-L-aspartate (paerophilum) | L-Aspartate (paerophilum) + Carbamoyl phosphate (paerophilum) => N-Carbamoyl-L-aspartate (paerophilum) + Orthophosphate (paerophilum) | cytoplasmic (paerophilum) | - | - | -
R01993__cytop_paerophilum: N-Carbamoyl-L-aspartate => H2O + (S)-Dihydroorotate (paerophilum) | N-Carbamoyl-L-aspartate (paerophilum) => H2O (paerophilum) + (S)-Dihydroorotate (paerophilum) | cytoplasmic (paerophilum) | - | - | -
R01867__cytop_paerophilum: (S)-Dihydroorotate + Fumarate <=> Orotate + Succinate (paerophilum) | Fumarate (paerophilum) + (S)-Dihydroorotate (paerophilum) <=> Orotate (paerophilum) + Succinate (paerophilum) | cytoplasmic (paerophilum) | - | - | -
R01870__cytop_paerophilum: 5-Phospho-alpha-D-ribose 1-diphosphate + Orotate => Diphosphate + Orotidine 5'-phosphate (paerophilum) | Orotate (paerophilum) + 5-Phospho-alpha-D-ribose 1-diphosphate (paerophilum) => Diphosphate (paerophilum) + Orotidine 5'-phosphate (paerophilum) | cytoplasmic (paerophilum) | - | - | -
R00965__cytop_paerophilum: Orotidine 5'-phosphate => UMP + CO2 (paerophilum) | Orotidine 5'-phosphate (paerophilum) => CO2 (paerophilum) + UMP (paerophilum) | cytoplasmic (paerophilum) | - | - | -
R00158__cytop_paerophilum: ATP + UMP <=> ADP + UDP (paerophilum) | ATP (paerophilum) + UMP (paerophilum) <=> UDP (paerophilum) + ADP (paerophilum) | cytoplasmic (paerophilum) | - | - | -
R02018__cytop_paerophilum: Thioredoxin + UDP => dUDP + Thioredoxin disulfide + H2O (paerophilum) | UDP (paerophilum) + Thioredoxin (paerophilum) => dUDP (paerophilum) + Thioredoxin disulfide (paerophilum) + H2O (paerophilum) | cytoplasmic (paerophilum) | - | - | -
R02331__cytop_paerophilum: ADP + dUTP <=> ATP + dUDP (paerophilum) | dUTP (paerophilum) + ADP (paerophilum) <=> dUDP (paerophilum) + ATP (paerophilum) | cytoplasmic (paerophilum) | - | - | -
R02098__cytop_paerophilum: ADP + dUDP <=> ATP + dUMP (paerophilum) | dUDP (paerophilum) + ADP (paerophilum) <=> dUMP (paerophilum) + ATP (paerophilum) | cytoplasmic (paerophilum) | - | - | -
R06613__cytop_paerophilum: 5,10-Methylenetetrahydrofolate + dUMP + NADPH + H+ => Tetrahydrofolate + dTMP + NADP+ (paerophilum) | 5,10-Methylenetetrahydrofolate (paerophilum) + dUMP (paerophilum) + NADPH (paerophilum) + H+ (paerophilum) => dTMP (paerophilum) + Tetrahydrofolate (paerophilum) + NADP+ (paerophilum) | cytoplasmic (paerophilum) | - | - | -
R01569__cytop_paerophilum: dTMP + H2O => Thymidine + Orthophosphate (paerophilum) | dTMP (paerophilum) + H2O (paerophilum) => Thymidine (paerophilum) + Orthophosphate (paerophilum) | cytoplasmic (paerophilum) | - | - | -
R00352__cytop_paerophilum: ATP + Citrate + CoA <=> ADP + Orthophosphate + Acetyl-CoA + Oxaloacetate (paerophilum) | CoA (paerophilum) + Citrate (paerophilum) + ATP (paerophilum) <=> ADP (paerophilum) + Orthophosphate (paerophilum) + Oxaloacetate (paerophilum) + Acetyl-CoA (paerophilum) | cytoplasmic (paerophilum) | - | - | -
R03858__cytop_paerophilum: Lauroyl-CoA + Acetyl-CoA <=> CoA + 3-Oxotetradecanoyl-CoA (paerophilum) | Lauroyl-CoA (paerophilum) + Acetyl-CoA (paerophilum) <=> 3-Oxotetradecanoyl-CoA (paerophilum) + CoA (paerophilum) | cytoplasmic (paerophilum) | - | - | -
R04739__cytop_paerophilum: NAD+ + (S)-3-Hydroxytetradecanoyl-CoA <=> NADH + 3-Oxotetradecanoyl-CoA + H+ (paerophilum) | NAD+ (paerophilum) + (S)-3-Hydroxytetradecanoyl-CoA (paerophilum) <=> 3-Oxotetradecanoyl-CoA (paerophilum) + NADH (paerophilum) + H+ (paerophilum) | cytoplasmic (paerophilum) | - | - | -
R03012__cytop_paerophilum: L-Histidinol + NAD+ <=> L-Histidinal + NADH + H+ (paerophilum) | L-Histidinol (paerophilum) + NAD+ (paerophilum) <=> NADH (paerophilum) + L-Histidinal (paerophilum) + H+ (paerophilum) | cytoplasmic (paerophilum) | - | - | -
R01163__cytop_paerophilum: L-Histidinal + H2O + NAD+ => L-Histidine + NADH + H+ (paerophilum) | NAD+ (paerophilum) + H2O (paerophilum) + L-Histidinal (paerophilum) => L-Histidine (paerophilum) + NADH (paerophilum) + H+ (paerophilum) | cytoplasmic (paerophilum) | - | - | -
R10149__cytop_paerophilum: Thiosulfate + 7 H+ + Ubiquinol => 3 H2O + Ubiquinone + 2 Hydrogen sulfide (paerophilum) | Ubiquinol (paerophilum) + Thiosulfate (paerophilum) + 7 H+ (paerophilum) => 3 H2O (paerophilum) + Ubiquinone (paerophilum) + 2 Hydrogen sulfide (paerophilum) | cytoplasmic (paerophilum) | - | - | -
R12026__cytop_paerophilum: NAD+ + Glycine + Hydrogen sulfide <=> 3 H2O + ADP-5-ethyl-4-methylthiazole-2-carboxylate + H+ + Nicotinamide (paerophilum) | Glycine (paerophilum) + NAD+ (paerophilum) + Hydrogen sulfide (paerophilum) <=> Nicotinamide (paerophilum) + ADP-5-ethyl-4-methylthiazole-2-carboxylate (paerophilum) + 3 H2O (paerophilum) + H+ (paerophilum) | cytoplasmic (paerophilum) | - | - | -
R10711__cytop_paerophilum: ADP-5-ethyl-4-methylthiazole-2-carboxylate + H2O <=> 2-(2-Carboxy-4-methylthiazol-5-yl)ethyl phosphate + AMP (paerophilum) | ADP-5-ethyl-4-methylthiazole-2-carboxylate (paerophilum) + H2O (paerophilum) <=> AMP (paerophilum) + 2-(2-Carboxy-4-methylthiazol-5-yl)ethyl phosphate (paerophilum) | cytoplasmic (paerophilum) | - | - | -
R10712__cytop_paerophilum: H+ + 4-Amino-5-hydroxymethyl-2-methylpyrimidine diphosphate + 2-(2-Carboxy-4-methylthiazol-5-yl)ethyl phosphate => Diphosphate + CO2 + Thiamin monophosphate (paerophilum) | 4-Amino-5-hydroxymethyl-2-methylpyrimidine diphosphate (paerophilum) + 2-(2-Carboxy-4-methylthiazol-5-yl)ethyl phosphate (paerophilum) + H+ (paerophilum) => Diphosphate (paerophilum) + Thiamin monophosphate (paerophilum) + CO2 (paerophilum) | cytoplasmic (paerophilum) | - | - | -
R01954__cytop_paerophilum: ATP + L-Citrulline + L-Aspartate <=> AMP + Diphosphate + N-(L-Arginino)succinate (paerophilum) | L-Aspartate (paerophilum) + L-Citrulline (paerophilum) + ATP (paerophilum) <=> Diphosphate (paerophilum) + N-(L-Arginino)succinate (paerophilum) + AMP (paerophilum) | cytoplasmic (paerophilum) | - | - | -
R01086__cytop_paerophilum: N-(L-Arginino)succinate <=> Fumarate + L-Arginine (paerophilum) | N-(L-Arginino)succinate (paerophilum) <=> Fumarate (paerophilum) + L-Arginine (paerophilum) | cytoplasmic (paerophilum) | - | - | -
R00566__cytop_paerophilum: L-Arginine => Agmatine + CO2 (paerophilum) | L-Arginine (paerophilum) => Agmatine (paerophilum) + CO2 (paerophilum) | cytoplasmic (paerophilum) | - | - | -
R01157__cytop_paerophilum: Agmatine + H2O => Putrescine + Urea (paerophilum) | Agmatine (paerophilum) + H2O (paerophilum) => Putrescine (paerophilum) + Urea (paerophilum) | cytoplasmic (paerophilum) | - | - | -
R01920__cytop_paerophilum: Putrescine + S-Adenosylmethioninamine => Spermidine + H+ + 5'-Methylthioadenosine (paerophilum) | Putrescine (paerophilum) + S-Adenosylmethioninamine (paerophilum) => Spermidine (paerophilum) + 5'-Methylthioadenosine (paerophilum) + H+ (paerophilum) | cytoplasmic (paerophilum) | - | - | -
R09660__cytop_paerophilum: 5'-Methylthioadenosine + H2O => 5'-S-Methyl-5'-thioinosine + Ammonia (paerophilum) | H2O (paerophilum) + 5'-Methylthioadenosine (paerophilum) => Ammonia (paerophilum) + 5'-S-Methyl-5'-thioinosine (paerophilum) | cytoplasmic (paerophilum) | - | - | -
R09668__cytop_paerophilum: 5'-S-Methyl-5'-thioinosine + Orthophosphate <=> Hypoxanthine + S-Methyl-5-thio-D-ribose 1-phosphate (paerophilum) | Orthophosphate (paerophilum) + 5'-S-Methyl-5'-thioinosine (paerophilum) <=> Hypoxanthine (paerophilum) + S-Methyl-5-thio-D-ribose 1-phosphate (paerophilum) | cytoplasmic (paerophilum) | - | - | -
R01402__cytop_paerophilum: 5'-Methylthioadenosine + Orthophosphate <=> Adenine + S-Methyl-5-thio-D-ribose 1-phosphate (paerophilum) | Orthophosphate (paerophilum) + 5'-Methylthioadenosine (paerophilum) <=> S-Methyl-5-thio-D-ribose 1-phosphate (paerophilum) + Adenine (paerophilum) | cytoplasmic (paerophilum) | - | - | -
R04420__cytop_paerophilum: S-Methyl-5-thio-D-ribose 1-phosphate <=> S-Methyl-5-thio-D-ribulose 1-phosphate (paerophilum) | S-Methyl-5-thio-D-ribose 1-phosphate (paerophilum) <=> S-Methyl-5-thio-D-ribulose 1-phosphate (paerophilum) | cytoplasmic (paerophilum) | - | - | -
R12718__cytop_paerophilum: S-Methyl-5-thio-D-ribulose 1-phosphate <=>  S-Methyl-1-thio-D-xylulose 5-phosphate (paerophilum) | S-Methyl-5-thio-D-ribulose 1-phosphate (paerophilum) <=> S-Methyl-1-thio-D-xylulose 5-phosphate (paerophilum) | cytoplasmic (paerophilum) | - | - | -
R12751__cytop_paerophilum: NAD+ + 3 H+ +  S-Methyl-1-thio-D-xylulose 5-phosphate <=> NADH + Methanethiol + 1-Deoxy-D-xylulose 5-phosphate (paerophilum) | S-Methyl-1-thio-D-xylulose 5-phosphate (paerophilum) + NAD+ (paerophilum) + 3 H+ (paerophilum) <=> Methanethiol (paerophilum) + NADH (paerophilum) + 1-Deoxy-D-xylulose 5-phosphate (paerophilum) | cytoplasmic (paerophilum) | - | - | -
R01851__cytop_paerophilum: Methanethiol + Oxygen + H2O => Hydrogen sulfide + Formaldehyde + Hydrogen peroxide (paerophilum) | Methanethiol (paerophilum) + Oxygen (paerophilum) + H2O (paerophilum) => Hydrogen peroxide (paerophilum) + Formaldehyde (paerophilum) + Hydrogen sulfide (paerophilum) | cytoplasmic (paerophilum) | - | - | -
R01216__cytop_paerophilum: 2-Dehydropantoate <=> 3-Methyl-2-oxobutanoic acid + Formaldehyde (paerophilum) | 2-Dehydropantoate (paerophilum) <=> Formaldehyde (paerophilum) + 3-Methyl-2-oxobutanoic acid (paerophilum) | cytoplasmic (paerophilum) | - | - | -
R01226__cytop_paerophilum: 5,10-Methylenetetrahydrofolate + 3-Methyl-2-oxobutanoic acid + H2O => Tetrahydrofolate + 2-Dehydropantoate (paerophilum) | 5,10-Methylenetetrahydrofolate (paerophilum) + H2O (paerophilum) + 3-Methyl-2-oxobutanoic acid (paerophilum) => Tetrahydrofolate (paerophilum) + 2-Dehydropantoate (paerophilum) | cytoplasmic (paerophilum) | - | - | -
R02472__cytop_paerophilum: NADPH + H+ + 2-Dehydropantoate <=> NADP+ + (R)-Pantoate (paerophilum) | NADPH (paerophilum) + H+ (paerophilum) + 2-Dehydropantoate (paerophilum) <=> NADP+ (paerophilum) + (R)-Pantoate (paerophilum) | cytoplasmic (paerophilum) | - | - | -
R00216__cytop_paerophilum: (S)-Malate + NADP+ => Pyruvate + CO2 + NADPH + H+ (paerophilum) | (S)-Malate (paerophilum) + NADP+ (paerophilum) => NADPH (paerophilum) + CO2 (paerophilum) + Pyruvate (paerophilum) + H+ (paerophilum) | cytoplasmic (paerophilum) | - | - | -
R01171__cytop_paerophilum: Butanoyl-CoA + NAD+ => Crotonoyl-CoA + NADH + H+ (paerophilum) | NADH (paerophilum) + Crotonoyl-CoA (paerophilum) + H+ (paerophilum) => NAD+ (paerophilum) + Butanoyl-CoA (paerophilum) | cytoplasmic (paerophilum) | - | - | -
R01175__cytop_paerophilum: FAD + Butanoyl-CoA <=> FADH2 + Crotonoyl-CoA (paerophilum) | FAD (paerophilum) + Butanoyl-CoA (paerophilum) <=> FADH2 (paerophilum) + Crotonoyl-CoA (paerophilum) | cytoplasmic (paerophilum) | - | - | -
R03026__cytop_paerophilum: (S)-3-Hydroxybutanoyl-CoA <=> Crotonoyl-CoA + H2O (paerophilum) | (S)-3-Hydroxybutanoyl-CoA (paerophilum) <=> H2O (paerophilum) + Crotonoyl-CoA (paerophilum) | cytoplasmic (paerophilum) | - | - | -
R04754__cytop_paerophilum: Decanoyl-CoA + FAD <=> trans-Dec-2-enoyl-CoA + FADH2 (paerophilum) | FAD (paerophilum) + Decanoyl-CoA (paerophilum) <=> trans-Dec-2-enoyl-CoA (paerophilum) + FADH2 (paerophilum) | cytoplasmic (paerophilum) | - | - | -
R04744__cytop_paerophilum: (S)-Hydroxydecanoyl-CoA <=> trans-Dec-2-enoyl-CoA + H2O (paerophilum) | (S)-Hydroxydecanoyl-CoA (paerophilum) <=> trans-Dec-2-enoyl-CoA (paerophilum) + H2O (paerophilum) | cytoplasmic (paerophilum) | - | - | -
R04753__cytop_paerophilum: Decanoyl-CoA + NADP+ <=> trans-Dec-2-enoyl-CoA + NADPH + H+ (paerophilum) | NADP+ (paerophilum) + Decanoyl-CoA (paerophilum) <=> NADPH (paerophilum) + trans-Dec-2-enoyl-CoA (paerophilum) + H+ (paerophilum) | cytoplasmic (paerophilum) | - | - | -
R03293__cytop_paerophilum: Hydroxyproline + NADP+ <=> L-1-Pyrroline-3-hydroxy-5-carboxylate + NADPH + H+ (paerophilum) | Hydroxyproline (paerophilum) + NADP+ (paerophilum) <=> NADPH (paerophilum) + L-1-Pyrroline-3-hydroxy-5-carboxylate (paerophilum) + H+ (paerophilum) | cytoplasmic (paerophilum) | - | - | -
R03291__cytop_paerophilum: Hydroxyproline + NAD+ <=> L-1-Pyrroline-3-hydroxy-5-carboxylate + NADH + H+ (paerophilum) | Hydroxyproline (paerophilum) + NAD+ (paerophilum) <=> L-1-Pyrroline-3-hydroxy-5-carboxylate (paerophilum) + NADH (paerophilum) + H+ (paerophilum) | cytoplasmic (paerophilum) | - | - | -
R00709__cytop_paerophilum: NADH + CO2 + 2-Oxoglutarate + H+ <=> NAD+ + Isocitrate (paerophilum) | CO2 (paerophilum) + NADH (paerophilum) + 2-Oxoglutarate (paerophilum) + H+ (paerophilum) <=> Isocitrate (paerophilum) + NAD+ (paerophilum) | cytoplasmic (paerophilum) | - | - | -
R01324__cytop_paerophilum: Citrate <=> Isocitrate (paerophilum) | Citrate (paerophilum) <=> Isocitrate (paerophilum) | cytoplasmic (paerophilum) | - | - | -
R01900__cytop_paerophilum: Isocitrate <=> cis-Aconitate + H2O (paerophilum) | Isocitrate (paerophilum) <=> cis-Aconitate (paerophilum) + H2O (paerophilum) | cytoplasmic (paerophilum) | - | - | -
R01325__cytop_paerophilum: cis-Aconitate + H2O <=> Citrate (paerophilum) | cis-Aconitate (paerophilum) + H2O (paerophilum) <=> Citrate (paerophilum) | cytoplasmic (paerophilum) | - | - | -
R00362__cytop_paerophilum: Citrate => Acetate + Oxaloacetate (paerophilum) | Citrate (paerophilum) => Acetate (paerophilum) + Oxaloacetate (paerophilum) | cytoplasmic (paerophilum) | - | - | -
R00711__cytop_paerophilum: Acetaldehyde + NADP+ + H2O <=> Acetate + NADPH + H+ (paerophilum) | NADP+ (paerophilum) + H2O (paerophilum) + Acetaldehyde (paerophilum) <=> Acetate (paerophilum) + NADPH (paerophilum) + H+ (paerophilum) | cytoplasmic (paerophilum) | - | - | -
R00229__cytop_paerophilum: ATP + Acetate + CoA <=> ADP + Acetyl-CoA + Orthophosphate (paerophilum) | Acetate (paerophilum) + CoA (paerophilum) + ATP (paerophilum) <=> ADP (paerophilum) + Orthophosphate (paerophilum) + Acetyl-CoA (paerophilum) | cytoplasmic (paerophilum) | - | - | -
R00351__cytop_paerophilum: Acetyl-CoA + H2O + Oxaloacetate => Citrate + CoA (paerophilum) | Oxaloacetate (paerophilum) + H2O (paerophilum) + Acetyl-CoA (paerophilum) => CoA (paerophilum) + Citrate (paerophilum) | cytoplasmic (paerophilum) | - | - | -
R01197__cytop_paerophilum: 2 Reduced ferredoxin + Succinyl-CoA + CO2 + 2 H+ <=> 2 Oxidized ferredoxin + 2-Oxoglutarate + CoA (paerophilum) | Succinyl-CoA (paerophilum) + 2 Reduced ferredoxin (paerophilum) + CO2 (paerophilum) + 2 H+ (paerophilum) <=> CoA (paerophilum) + 2 Oxidized ferredoxin (paerophilum) + 2-Oxoglutarate (paerophilum) | cytoplasmic (paerophilum) | - | - | -
R08549__cytop_paerophilum: 2-Oxoglutarate + CoA + NAD+ <=> Succinyl-CoA + CO2 + NADH + H+ (paerophilum) | CoA (paerophilum) + NAD+ (paerophilum) + 2-Oxoglutarate (paerophilum) <=> Succinyl-CoA (paerophilum) + CO2 (paerophilum) + NADH (paerophilum) + H+ (paerophilum) | cytoplasmic (paerophilum) | - | - | -
R05679__cytop_paerophilum: NADH + H+ + Glycerone phosphate <=> sn-Glycerol 1-phosphate + NAD+ (paerophilum) | NADH (paerophilum) + H+ (paerophilum) + Glycerone phosphate (paerophilum) <=> NAD+ (paerophilum) + sn-Glycerol 1-phosphate (paerophilum) | cytoplasmic (paerophilum) | - | - | -
R05680__cytop_paerophilum: NADPH + H+ + Glycerone phosphate <=> sn-Glycerol 1-phosphate + NADP+ (paerophilum) | NADPH (paerophilum) + H+ (paerophilum) + Glycerone phosphate (paerophilum) <=> NADP+ (paerophilum) + sn-Glycerol 1-phosphate (paerophilum) | cytoplasmic (paerophilum) | - | - | -
R04158__cytop_paerophilum: Geranylgeranyl diphosphate + sn-Glycerol 1-phosphate <=> Diphosphate + 3-(O-Geranylgeranyl)-sn-glycerol 1-phosphate (paerophilum) | Geranylgeranyl diphosphate (paerophilum) + sn-Glycerol 1-phosphate (paerophilum) <=> Diphosphate (paerophilum) + 3-(O-Geranylgeranyl)-sn-glycerol 1-phosphate (paerophilum) | cytoplasmic (paerophilum) | - | - | -
R04520__cytop_paerophilum: Geranylgeranyl diphosphate + 3-(O-Geranylgeranyl)-sn-glycerol 1-phosphate <=> Diphosphate + 2,3-Bis-O-(geranylgeranyl)glycerol 1-phosphate (paerophilum) | 3-(O-Geranylgeranyl)-sn-glycerol 1-phosphate (paerophilum) + Geranylgeranyl diphosphate (paerophilum) <=> Diphosphate (paerophilum) + 2,3-Bis-O-(geranylgeranyl)glycerol 1-phosphate (paerophilum) | cytoplasmic (paerophilum) | - | - | -
R08966__cytop_paerophilum: CTP + 2,3-Bis-O-(geranylgeranyl)glycerol 1-phosphate <=> Diphosphate + CDP-2,3-bis-O-(geranylgeranyl)-sn-glycerol (paerophilum) | CTP (paerophilum) + 2,3-Bis-O-(geranylgeranyl)glycerol 1-phosphate (paerophilum) <=> Diphosphate (paerophilum) + CDP-2,3-bis-O-(geranylgeranyl)-sn-glycerol (paerophilum) | cytoplasmic (paerophilum) | - | - | -
e_Lipid__cytop_paerophilum: CDP-2,3-bis-O-(geranylgeranyl)-sn-glycerol => e-Lipid (paerophilum) | CDP-2,3-bis-O-(geranylgeranyl)-sn-glycerol (paerophilum) => e-Lipid (paerophilum) | cytoplasmic (paerophilum) | - | - | -
R03656__cytop_paerophilum: ATP + H2O + tRNA(Ile) + L-Isoleucine <=> Diphosphate + AMP + L-Isoleucyl-tRNA(Ile) (paerophilum) | L-Isoleucine (paerophilum) + ATP (paerophilum) + H2O (paerophilum) + tRNA(Ile) (paerophilum) <=> Diphosphate (paerophilum) + L-Isoleucyl-tRNA(Ile) (paerophilum) + AMP (paerophilum) | cytoplasmic (paerophilum) | - | - | -
R03664__cytop_paerophilum: ATP + H2O + tRNA(Trp) + L-Tryptophan <=> Diphosphate + AMP + L-Tryptophanyl-tRNA(Trp) (paerophilum) | L-Tryptophan (paerophilum) + tRNA(Trp) (paerophilum) + ATP (paerophilum) + H2O (paerophilum) <=> Diphosphate (paerophilum) + AMP (paerophilum) + L-Tryptophanyl-tRNA(Trp) (paerophilum) | cytoplasmic (paerophilum) | - | - | -
R05577__cytop_paerophilum: ATP + H2O + tRNA(Asp) + L-Aspartate <=> Diphosphate + L-Aspartyl-tRNA(Asp) + AMP (paerophilum) | tRNA(Asp) (paerophilum) + L-Aspartate (paerophilum) + ATP (paerophilum) + H2O (paerophilum) <=> Diphosphate (paerophilum) + L-Aspartyl-tRNA(Asp) (paerophilum) + AMP (paerophilum) | cytoplasmic (paerophilum) | - | - | -
R01230__cytop_paerophilum: ATP + Xanthosine 5'-phosphate + Ammonia <=> AMP + Diphosphate + GMP (paerophilum) | Ammonia (paerophilum) + ATP (paerophilum) + Xanthosine 5'-phosphate (paerophilum) <=> Diphosphate (paerophilum) + AMP (paerophilum) + GMP (paerophilum) | cytoplasmic (paerophilum) | - | - | -
R00332__cytop_paerophilum: ATP + GMP <=> ADP + GDP (paerophilum) | ATP (paerophilum) + GMP (paerophilum) <=> ADP (paerophilum) + GDP (paerophilum) | cytoplasmic (paerophilum) | - | - | -
R01227__cytop_paerophilum: GMP + H2O => Guanosine + Orthophosphate (paerophilum) | H2O (paerophilum) + GMP (paerophilum) => Guanosine (paerophilum) + Orthophosphate (paerophilum) | cytoplasmic (paerophilum) | - | - | -
R02147__cytop_paerophilum: Guanosine + Orthophosphate <=> Guanine + alpha-D-Ribose 1-phosphate (paerophilum) | Guanosine (paerophilum) + Orthophosphate (paerophilum) <=> alpha-D-Ribose 1-phosphate (paerophilum) + Guanine (paerophilum) | cytoplasmic (paerophilum) | - | - | -
R01229__cytop_paerophilum: Guanine + 5-Phospho-alpha-D-ribose 1-diphosphate => GMP + Diphosphate (paerophilum) | Guanine (paerophilum) + 5-Phospho-alpha-D-ribose 1-diphosphate (paerophilum) => Diphosphate (paerophilum) + GMP (paerophilum) | cytoplasmic (paerophilum) | - | - | -
R00137__cytop_paerophilum: ATP + Nicotinamide D-ribonucleotide + H+ <=> NAD+ + Diphosphate (paerophilum) | Nicotinamide D-ribonucleotide (paerophilum) + ATP (paerophilum) + H+ (paerophilum) <=> Diphosphate (paerophilum) + NAD+ (paerophilum) | cytoplasmic (paerophilum) | - | - | -
R01778__cytop_paerophilum: NADH + H+ + 3-Oxoacyl-CoA <=> (3S)-3-Hydroxyacyl-CoA + NAD+ (paerophilum) | 3-Oxoacyl-CoA (paerophilum) + NADH (paerophilum) + H+ (paerophilum) <=> (3S)-3-Hydroxyacyl-CoA (paerophilum) + NAD+ (paerophilum) | cytoplasmic (paerophilum) | - | - | -
R02685__cytop_paerophilum: (3S)-3-Hydroxyacyl-CoA <=> H2O + 2,3-Dehydroacyl-CoA (paerophilum) | (3S)-3-Hydroxyacyl-CoA (paerophilum) <=> 2,3-Dehydroacyl-CoA (paerophilum) + H2O (paerophilum) | cytoplasmic (paerophilum) | - | - | -
R00385__cytop_paerophilum: 4 H2O + NADPH + 2,3-Dehydroacyl-CoA => NADP+ + 2 CO2 + Acyl-CoA + 11 H+ (paerophilum) | NADPH (paerophilum) + 2,3-Dehydroacyl-CoA (paerophilum) + 4 H2O (paerophilum) => Acyl-CoA (paerophilum) + NADP+ (paerophilum) + 2 CO2 (paerophilum) + 11 H+ (paerophilum) | cytoplasmic (paerophilum) | - | - | -
R00391__cytop_paerophilum: Acyl-CoA + Acetyl-CoA => CoA + 3-Oxoacyl-CoA (paerophilum) | Acyl-CoA (paerophilum) + Acetyl-CoA (paerophilum) => 3-Oxoacyl-CoA (paerophilum) + CoA (paerophilum) | cytoplasmic (paerophilum) | - | - | -
R01280__cytop_paerophilum: ATP + Hexadecanoic acid + CoA => AMP + Palmitoyl-CoA + Diphosphate (paerophilum) | CoA (paerophilum) + Hexadecanoic acid (paerophilum) + ATP (paerophilum) => Diphosphate (paerophilum) + Palmitoyl-CoA (paerophilum) + AMP (paerophilum) | cytoplasmic (paerophilum) | - | - | -
R01279__cytop_paerophilum: Palmitoyl-CoA + FAD <=> trans-Hexadec-2-enoyl-CoA + FADH2 (paerophilum) | FAD (paerophilum) + Palmitoyl-CoA (paerophilum) <=> trans-Hexadec-2-enoyl-CoA (paerophilum) + FADH2 (paerophilum) | cytoplasmic (paerophilum) | - | - | -
R04751__cytop_paerophilum: Hexanoyl-CoA + FAD <=> trans-Hex-2-enoyl-CoA + FADH2 (paerophilum) | FAD (paerophilum) + Hexanoyl-CoA (paerophilum) <=> trans-Hex-2-enoyl-CoA (paerophilum) + FADH2 (paerophilum) | cytoplasmic (paerophilum) | - | - | -
R03990__cytop_paerophilum: Tetradecanoyl-CoA + FAD <=> trans-Tetradec-2-enoyl-CoA + FADH2 (paerophilum) | Tetradecanoyl-CoA (paerophilum) + FAD (paerophilum) <=> trans-Tetradec-2-enoyl-CoA (paerophilum) + FADH2 (paerophilum) | cytoplasmic (paerophilum) | - | - | -
R03777__cytop_paerophilum: Octanoyl-CoA + FAD <=> trans-Oct-2-enoyl-CoA + FADH2 (paerophilum) | FAD (paerophilum) + Octanoyl-CoA (paerophilum) <=> trans-Oct-2-enoyl-CoA (paerophilum) + FADH2 (paerophilum) | cytoplasmic (paerophilum) | - | - | -
R03857__cytop_paerophilum: Lauroyl-CoA + FAD <=> 2-trans-Dodecenoyl-CoA + FADH2 (paerophilum) | FAD (paerophilum) + Lauroyl-CoA (paerophilum) <=> FADH2 (paerophilum) + 2-trans-Dodecenoyl-CoA (paerophilum) | cytoplasmic (paerophilum) | - | - | -
R04170__cytop_paerophilum: (S)-3-Hydroxydodecanoyl-CoA <=> 2-trans-Dodecenoyl-CoA + H2O (paerophilum) | (S)-3-Hydroxydodecanoyl-CoA (paerophilum) <=> H2O (paerophilum) + 2-trans-Dodecenoyl-CoA (paerophilum) | cytoplasmic (paerophilum) | - | - | -
R03856__cytop_paerophilum: Lauroyl-CoA + NADP+ <=> 2-trans-Dodecenoyl-CoA + NADPH + H+ (paerophilum) | NADP+ (paerophilum) + Lauroyl-CoA (paerophilum) <=> NADPH (paerophilum) + H+ (paerophilum) + 2-trans-Dodecenoyl-CoA (paerophilum) | cytoplasmic (paerophilum) | - | - | -
R07157__cytop_paerophilum: CO + H2O + 2 Oxidized ferredoxin <=> CO2 + 2 Reduced ferredoxin + 2 H+ (paerophilum) | CO (paerophilum) + 2 Oxidized ferredoxin (paerophilum) + H2O (paerophilum) <=> CO2 (paerophilum) + 2 Reduced ferredoxin (paerophilum) + 2 H+ (paerophilum) | cytoplasmic (paerophilum) | - | - | -
R08571__cytop_paerophilum: H2O + D-Glyceraldehyde + Oxidized ferredoxin <=> 2 H+ + D-Glycerate + Reduced ferredoxin (paerophilum) | D-Glyceraldehyde (paerophilum) + Oxidized ferredoxin (paerophilum) + H2O (paerophilum) <=> Reduced ferredoxin (paerophilum) + 2 H+ (paerophilum) + D-Glycerate (paerophilum) | cytoplasmic (paerophilum) | - | - | -
R01196__cytop_paerophilum: 2 Reduced ferredoxin + Acetyl-CoA + CO2 + 2 H+ <=> 2 Oxidized ferredoxin + Pyruvate + CoA (paerophilum) | 2 Reduced ferredoxin (paerophilum) + CO2 (paerophilum) + Acetyl-CoA (paerophilum) + 2 H+ (paerophilum) <=> CoA (paerophilum) + 2 Oxidized ferredoxin (paerophilum) + Pyruvate (paerophilum) | cytoplasmic (paerophilum) | - | - | -
R01177__cytop_paerophilum: Acetyl-CoA + Butanoyl-CoA <=> CoA + 3-Oxohexanoyl-CoA (paerophilum) | Butanoyl-CoA (paerophilum) + Acetyl-CoA (paerophilum) <=> 3-Oxohexanoyl-CoA (paerophilum) + CoA (paerophilum) | cytoplasmic (paerophilum) | - | - | -
R04748__cytop_paerophilum: (S)-Hydroxyhexanoyl-CoA + NAD+ <=> 3-Oxohexanoyl-CoA + NADH + H+ (paerophilum) | (S)-Hydroxyhexanoyl-CoA (paerophilum) + NAD+ (paerophilum) <=> 3-Oxohexanoyl-CoA (paerophilum) + NADH (paerophilum) + H+ (paerophilum) | cytoplasmic (paerophilum) | - | - | -
R01251__cytop_paerophilum: L-Proline + NADP+ <=> (S)-1-Pyrroline-5-carboxylate + NADPH + H+ (paerophilum) | NADP+ (paerophilum) + L-Proline (paerophilum) <=> NADPH (paerophilum) + (S)-1-Pyrroline-5-carboxylate (paerophilum) + H+ (paerophilum) | cytoplasmic (paerophilum) | - | - | -
R01248__cytop_paerophilum: L-Proline + NAD+ <=> (S)-1-Pyrroline-5-carboxylate + NADH + H+ (paerophilum) | NAD+ (paerophilum) + L-Proline (paerophilum) <=> (S)-1-Pyrroline-5-carboxylate (paerophilum) + NADH (paerophilum) + H+ (paerophilum) | cytoplasmic (paerophilum) | - | - | -
R02291__cytop_paerophilum: L-Aspartate 4-semialdehyde + Orthophosphate + NADP+ => 4-Phospho-L-aspartate + NADPH + H+ (paerophilum) | NADPH (paerophilum) + H+ (paerophilum) + 4-Phospho-L-aspartate (paerophilum) => NADP+ (paerophilum) + L-Aspartate 4-semialdehyde (paerophilum) + Orthophosphate (paerophilum) | cytoplasmic (paerophilum) | - | - | -
R01775__cytop_paerophilum: L-Homoserine + NADP+ <=> L-Aspartate 4-semialdehyde + NADPH + H+ (paerophilum) | L-Homoserine (paerophilum) + NADP+ (paerophilum) <=> NADPH (paerophilum) + L-Aspartate 4-semialdehyde (paerophilum) + H+ (paerophilum) | cytoplasmic (paerophilum) | - | - | -
R01773__cytop_paerophilum: L-Homoserine + NAD+ <=> L-Aspartate 4-semialdehyde + NADH + H+ (paerophilum) | L-Homoserine (paerophilum) + NAD+ (paerophilum) <=> L-Aspartate 4-semialdehyde (paerophilum) + NADH (paerophilum) + H+ (paerophilum) | cytoplasmic (paerophilum) | - | - | -
R01221__cytop_paerophilum: Glycine + Tetrahydrofolate + NAD+ <=> 5,10-Methylenetetrahydrofolate + Ammonia + CO2 + NADH + H+ (paerophilum) | Tetrahydrofolate (paerophilum) + Glycine (paerophilum) + NAD+ (paerophilum) <=> 5,10-Methylenetetrahydrofolate (paerophilum) + Ammonia (paerophilum) + CO2 (paerophilum) + NADH (paerophilum) + H+ (paerophilum) | cytoplasmic (paerophilum) | - | - | -
R03348__cytop_paerophilum: H+ + 5-Phospho-alpha-D-ribose 1-diphosphate + Quinolinate => Diphosphate + CO2 + Nicotinate D-ribonucleotide (paerophilum) | Quinolinate (paerophilum) + 5-Phospho-alpha-D-ribose 1-diphosphate (paerophilum) + H+ (paerophilum) => Diphosphate (paerophilum) + CO2 (paerophilum) + Nicotinate D-ribonucleotide (paerophilum) | cytoplasmic (paerophilum) | - | - | -
R03346__cytop_paerophilum: Nicotinate D-ribonucleotide + H2O => Nicotinate D-ribonucleoside + Orthophosphate (paerophilum) | Nicotinate D-ribonucleotide (paerophilum) + H2O (paerophilum) => Nicotinate D-ribonucleoside (paerophilum) + Orthophosphate (paerophilum) | cytoplasmic (paerophilum) | - | - | -
R02295__cytop_paerophilum: Nicotinate D-ribonucleoside + Orthophosphate <=> Nicotinate + alpha-D-Ribose 1-phosphate + H+ (paerophilum) | Nicotinate D-ribonucleoside (paerophilum) + Orthophosphate (paerophilum) <=> alpha-D-Ribose 1-phosphate (paerophilum) + H+ (paerophilum) + Nicotinate (paerophilum) | cytoplasmic (paerophilum) | - | - | -
R01388__cytop_paerophilum: D-Glycerate + NAD+ <=> Hydroxypyruvate + NADH + H+ (paerophilum) | NAD+ (paerophilum) + D-Glycerate (paerophilum) <=> NADH (paerophilum) + Hydroxypyruvate (paerophilum) + H+ (paerophilum) | cytoplasmic (paerophilum) | - | - | -
R02236__cytop_paerophilum: Dihydrofolate + NADP+ <=> Folate + NADPH + H+ (paerophilum) | NADP+ (paerophilum) + Dihydrofolate (paerophilum) <=> Folate (paerophilum) + NADPH (paerophilum) + H+ (paerophilum) | cytoplasmic (paerophilum) | - | - | -
R00754__cytop_paerophilum: Ethanol + NAD+ <=> Acetaldehyde + NADH + H+ (paerophilum) | Ethanol (paerophilum) + NAD+ (paerophilum) <=> NADH (paerophilum) + Acetaldehyde (paerophilum) + H+ (paerophilum) | cytoplasmic (paerophilum) | - | - | -
R08557__cytop_paerophilum: Choline + NAD+ <=> Betaine aldehyde + NADH + H+ (paerophilum) | Choline (paerophilum) + NAD+ (paerophilum) <=> Betaine aldehyde (paerophilum) + NADH (paerophilum) + H+ (paerophilum) | cytoplasmic (paerophilum) | - | - | -
R08558__cytop_paerophilum: Choline + NADP+ <=> Betaine aldehyde + NADPH + H+ (paerophilum) | NADP+ (paerophilum) + Choline (paerophilum) <=> NADPH (paerophilum) + Betaine aldehyde (paerophilum) + H+ (paerophilum) | cytoplasmic (paerophilum) | - | - | -
R01513__cytop_paerophilum: 3-Phospho-D-glycerate + NAD+ <=> 3-Phosphonooxypyruvate + NADH + H+ (paerophilum) | NAD+ (paerophilum) + 3-Phospho-D-glycerate (paerophilum) <=> 3-Phosphonooxypyruvate (paerophilum) + NADH (paerophilum) + H+ (paerophilum) | cytoplasmic (paerophilum) | - | - | -
R04173__cytop_paerophilum: L-Glutamate + 3-Phosphonooxypyruvate <=> 2-Oxoglutarate + O-Phospho-L-serine (paerophilum) | 3-Phosphonooxypyruvate (paerophilum) + L-Glutamate (paerophilum) <=> O-Phospho-L-serine (paerophilum) + 2-Oxoglutarate (paerophilum) | cytoplasmic (paerophilum) | - | - | -
R00372__cytop_paerophilum: Glycine + 2-Oxoglutarate <=> Glyoxylate + L-Glutamate (paerophilum) | Glycine (paerophilum) + 2-Oxoglutarate (paerophilum) <=> Glyoxylate (paerophilum) + L-Glutamate (paerophilum) | cytoplasmic (paerophilum) | - | - | -
R00253__cytop_paerophilum: ATP + L-Glutamate + Ammonia => ADP + Orthophosphate + L-Glutamine (paerophilum) | Ammonia (paerophilum) + ATP (paerophilum) + L-Glutamate (paerophilum) => L-Glutamine (paerophilum) + ADP (paerophilum) + Orthophosphate (paerophilum) | cytoplasmic (paerophilum) | - | - | -
R00768__cytop_paerophilum: L-Glutamine + D-Fructose 6-phosphate <=> L-Glutamate + D-Glucosamine 6-phosphate (paerophilum) | L-Glutamine (paerophilum) + D-Fructose 6-phosphate (paerophilum) <=> D-Glucosamine 6-phosphate (paerophilum) + L-Glutamate (paerophilum) | cytoplasmic (paerophilum) | - | - | -
R02060__cytop_paerophilum: alpha-D-Glucosamine 1-phosphate <=> D-Glucosamine 6-phosphate (paerophilum) | alpha-D-Glucosamine 1-phosphate (paerophilum) <=> D-Glucosamine 6-phosphate (paerophilum) | cytoplasmic (paerophilum) | - | - | -
R00239__cytop_paerophilum: ATP + L-Glutamate => ADP + L-Glutamyl 5-phosphate (paerophilum) | ATP (paerophilum) + L-Glutamate (paerophilum) => ADP (paerophilum) + L-Glutamyl 5-phosphate (paerophilum) | cytoplasmic (paerophilum) | - | - | -
R03313__cytop_paerophilum: L-Glutamate 5-semialdehyde + Orthophosphate + NADP+ => L-Glutamyl 5-phosphate + NADPH + H+ (paerophilum) | NADPH (paerophilum) + L-Glutamyl 5-phosphate (paerophilum) + H+ (paerophilum) => L-Glutamate 5-semialdehyde (paerophilum) + NADP+ (paerophilum) + Orthophosphate (paerophilum) | cytoplasmic (paerophilum) | - | - | -
R03314__cytop_paerophilum: L-Glutamate 5-semialdehyde => (S)-1-Pyrroline-5-carboxylate + H2O (paerophilum) | L-Glutamate 5-semialdehyde (paerophilum) => (S)-1-Pyrroline-5-carboxylate (paerophilum) + H2O (paerophilum) | cytoplasmic (paerophilum) | - | - | -
R00667__cytop_paerophilum: L-Ornithine + 2-Oxoglutarate <=> L-Glutamate 5-semialdehyde + L-Glutamate (paerophilum) | L-Ornithine (paerophilum) + 2-Oxoglutarate (paerophilum) <=> L-Glutamate 5-semialdehyde (paerophilum) + L-Glutamate (paerophilum) | cytoplasmic (paerophilum) | - | - | -
R00894__cytop_paerophilum: ATP + L-Glutamate + L-Cysteine => ADP + Orthophosphate + gamma-L-Glutamyl-L-cysteine (paerophilum) | L-Cysteine (paerophilum) + ATP (paerophilum) + L-Glutamate (paerophilum) => ADP (paerophilum) + gamma-L-Glutamyl-L-cysteine (paerophilum) + Orthophosphate (paerophilum) | cytoplasmic (paerophilum) | - | - | -
R00497__cytop_paerophilum: ATP + gamma-L-Glutamyl-L-cysteine + Glycine => ADP + Orthophosphate + Glutathione (paerophilum) | Glycine (paerophilum) + gamma-L-Glutamyl-L-cysteine (paerophilum) + ATP (paerophilum) => ADP (paerophilum) + Orthophosphate (paerophilum) + Glutathione (paerophilum) | cytoplasmic (paerophilum) | - | - | -
R01063__cytop_paerophilum: NADPH + H+ + 3-Phospho-D-glyceroyl phosphate <=> Orthophosphate + NADP+ + D-Glyceraldehyde 3-phosphate (paerophilum) | 3-Phospho-D-glyceroyl phosphate (paerophilum) + NADPH (paerophilum) + H+ (paerophilum) <=> D-Glyceraldehyde 3-phosphate (paerophilum) + NADP+ (paerophilum) + Orthophosphate (paerophilum) | cytoplasmic (paerophilum) | - | - | -
R01641__cytop_paerophilum: Sedoheptulose 7-phosphate + D-Glyceraldehyde 3-phosphate <=> D-Ribose 5-phosphate + D-Xylulose 5-phosphate (paerophilum) | D-Glyceraldehyde 3-phosphate (paerophilum) + Sedoheptulose 7-phosphate (paerophilum) <=> D-Ribose 5-phosphate (paerophilum) + D-Xylulose 5-phosphate (paerophilum) | cytoplasmic (paerophilum) | - | - | -
R10088__cytop_paerophilum: D-Ribose 5-phosphate + D-Glyceraldehyde 3-phosphate + Ammonia => Pyridoxal phosphate + 4 H2O + Orthophosphate (paerophilum) | D-Ribose 5-phosphate (paerophilum) + D-Glyceraldehyde 3-phosphate (paerophilum) + Ammonia (paerophilum) => Pyridoxal phosphate (paerophilum) + Orthophosphate (paerophilum) + 4 H2O (paerophilum) | cytoplasmic (paerophilum) | - | - | -
R02297__cytop_paerophilum: Xanthosine + Orthophosphate <=> Xanthine + alpha-D-Ribose 1-phosphate (paerophilum) | Xanthosine (paerophilum) + Orthophosphate (paerophilum) <=> Xanthine (paerophilum) + alpha-D-Ribose 1-phosphate (paerophilum) | cytoplasmic (paerophilum) | - | - | -
R01876__cytop_paerophilum: Uridine + Orthophosphate <=> Uracil + alpha-D-Ribose 1-phosphate (paerophilum) | Uridine (paerophilum) + Orthophosphate (paerophilum) <=> alpha-D-Ribose 1-phosphate (paerophilum) + Uracil (paerophilum) | cytoplasmic (paerophilum) | - | - | -
R02294__cytop_paerophilum: Orthophosphate + Nicotinamide-beta-riboside <=> alpha-D-Ribose 1-phosphate + H+ + Nicotinamide (paerophilum) | Nicotinamide-beta-riboside (paerophilum) + Orthophosphate (paerophilum) <=> Nicotinamide (paerophilum) + alpha-D-Ribose 1-phosphate (paerophilum) + H+ (paerophilum) | cytoplasmic (paerophilum) | - | - | -
R04440__cytop_paerophilum: (R)-2,3-Dihydroxy-3-methylbutanoate + NADP+ <=> 3-Hydroxy-3-methyl-2-oxobutanoic acid + NADPH + H+ (paerophilum) | NADP+ (paerophilum) + (R)-2,3-Dihydroxy-3-methylbutanoate (paerophilum) <=> NADPH (paerophilum) + 3-Hydroxy-3-methyl-2-oxobutanoic acid (paerophilum) + H+ (paerophilum) | cytoplasmic (paerophilum) | - | - | -